Folate biosynthesis in an organism or community that the file does not name
Subsystem of SRR9274813.asm1 (Gibbons-Lab/2021_microbiome_course_data), a genome-scale metabolic model of an organism or community that the file does not name. It holds 5 reactions and 3 genes.
The model file names no subsystems; reactions are grouped by the subsystem or pathway that their identifiers have in BiGG, VMH, KEGG or MetaCyc, so a group may be only a fragment of its pathway.

1. Dihydrofolate:NAD+ oxidoreductase (DHFOR), EC 1.5.1.3
   Folate + H+ + NADH -> 7,8-Dihydrofolate + NAD+  (cytosol)
   Genes: k141_49_243
   KEGG R02235; MetaNetX MNXR97399

2. Dihydroneopterin aldolase (DHNPA_1)
   Dihydroneopterin -> 2 Amino 4 hydroxy 6 hydroxymethyl 7 8 dihydropteridine + Glycolaldehyde  (cytosol)
   Genes: k141_49_220
   MetaNetX MNXR138235

3. Dihydropteroate synthase (DHPS)
   2 Amino 4 hydroxy 6 hydroxymethyl 7 8 dihydropteridine + 4-Aminobenzoate -> Dihydropteroate + H2O  (cytosol)
   Genes: k141_49_221
   MetaNetX MNXR142732

4. 5,6,7,8-Tetrahydrofolate:NAD+ oxidoreductase (THFOR1), EC 1.5.1.3
   Folate + 2 H+ + 2 NADH -> 2 NAD+ + 5,6,7,8-Tetrahydrofolate  (cytosol)
   Genes: k141_49_243
   KEGG R00937; MetaNetX MNXR104809

5. 5,6,7,8-Tetrahydrofolate:NADP+ oxidoreductase (THFOR2), EC 1.5.1.3
   Folate + 2 H+ + 2 NADPH -> 2 NADP+ + 5,6,7,8-Tetrahydrofolate  (cytosol)
   Genes: k141_49_243
   KEGG R00940; MetaNetX MNXR104810